A KEGG organism pathway
Organism: Neisseria meningitidis alpha14 (cnl strain) (Prokaryotes > Bacteria > Betaproteobacteria > Neisseria)
The steps and any description are KEGG's general ones. This genome's genes are matched to them by orthology.

Genes
  rpsA (NMO_1142): 30S ribosomal protein S1 [K02945]
  rpsB (NMO_0067): 30S ribosomal protein S2 [K02967]
  rpsC (NMO_1890): 30S ribosomal protein S3 [K02982]
  rpsD (NMO_1871): 30S ribosomal protein S4 [K02986]
  rpsE (NMO_1879): 30S ribosomal protein S5 [K02988]
  rpsF (NMO_1163): 30S ribosomal protein S6 [K02990]
  rpsG (NMO_1901): 30S ribosomal protein S7 [K02992]
  rpsH (NMO_1882): 30S ribosomal protein S8 [K02994]
  rpsI (NMO_0111): 30S ribosomal protein S9 [K02996]
  rpsJ (NMO_1898): 30S ribosomal protein S10 [K02946]
  rpsK (NMO_1872): 30S ribosomal protein S11 [K02948]
  rpsL (NMO_1902): 30S ribosomal protein S12 [K02950]
  rpsM (NMO_1873): 30S ribosomal protein S13 [K02952]
  rpsN (NMO_1883): 30S ribosomal protein S14 [K02954]
  rpsO (NMO_0494): 30S ribosomal protein S15 [K02956]
  rpsP (NMO_0477): 30S ribosomal protein S16 [K02959]
  rpsQ (NMO_1887): 30S ribosomal protein S17 [K02961]
  rpsR (NMO_1161): 30S ribosomal protein S18 [K02963]
  rpsS (NMO_1892): 30S ribosomal protein S19 [K02965]
  rpsT (NMO_1579): 30S ribosomal protein S20 [K02968]
  rpsU (NMO_0221): 30S ribosomal protein S21 [K02970]
  rplA (NMO_1909): 50S ribosomal protein L1 [K02863]
  rplB (NMO_1893): 50S ribosomal protein L2 [K02886]
  rplC (NMO_1896): 50S ribosomal protein L3 [K02906]
  rplD (NMO_1895): 50S ribosomal protein L4 [K02926]
  rplE (NMO_1884): 50S ribosomal protein L5 [K02931]
  rplF (NMO_1881): 50S ribosomal protein L6 [K02933]
  rplL (NMO_1907): 50S ribosomal protein L7/L12 [K02935]
  rplI (NMO_1160): 50S ribosomal protein L9 [K02939]
  rplJ (NMO_1908): 50S ribosomal protein L10 [K02864]
  rplK (NMO_1910): 50S ribosomal protein L11 [K02867]
  rplM (NMO_0110): 50S ribosomal protein L13 [K02871]
  rplN (NMO_1886): 50S ribosomal protein L14 [K02874]
  rplO (NMO_1877): 50S ribosomal protein L15 [K02876]
  rplP (NMO_1889): 50S ribosomal protein L16 [K02878]
  rplQ (NMO_1869): 50S ribosomal protein L17 [K02879]
  rplR (NMO_1880): 50S ribosomal protein L18 [K02881]
  rplS (NMO_0474): 50S ribosomal protein L19 [K02884]
  rplT (NMO_0613): 50S ribosomal protein L20 [K02887]
  rplU (NMO_1715): 50S ribosomal protein L21 [K02888]
  rplV (NMO_1891): 50S ribosomal protein L22 [K02890]
  rplW (NMO_1894): 50S ribosomal protein L23 [K02892]
  rplX (NMO_1885): 50S ribosomal protein L24 [K02895]
  rplY (NMO_0753): 50S ribosomal protein L25 [K02897]
  rpmA (NMO_1716): 50S ribosomal protein L27 [K02899]
  rpmB (NMO_1719): 50S ribosomal protein L28 [K02902]
  rpmC (NMO_1888): 50S ribosomal protein L29 [K02904]
  rpmD (NMO_1878): 50S ribosomal protein L30 [K02907]
  rpmE (NMO_0214): 50S ribosomal protein L31 [K02909]
  rpmE2 (NMO_0839): Ribosomal protein L31 [K02909]
  rpmF (NMO_0260): 50S ribosomal protein L32 [K02911]
  rpmG (NMO_1718): 50S ribosomal protein L33 [K02913]
  rpmH (NMO_0266): 50S ribosomal protein L34 [K02914]
  rpmI (NMO_0612): 50S ribosomal protein L35 [K02916]
  rpmJ2 (NMO_0838): 50S ribosomal protein L36, truncated [K02919]
  rpmJ (NMO_1874): 50S ribosomal protein L36 [K02919]
  NMO_rRNA01: 16S ribosomal RNA [K01977]
  NMO_rRNA06: 16S ribosomal RNA [K01977]
  NMO_rRNA09: 16S ribosomal RNA [K01977]
  NMO_rRNA12: 16S ribosomal RNA [K01977]
  NMO_rRNA02: 23S ribosomal RNA [K01980]
  NMO_rRNA05: 23S ribosomal RNA [K01980]
  NMO_rRNA08: 23S ribosomal RNA [K01980]
  NMO_rRNA11: 23S ribosomal RNA [K01980]
  NMO_rRNA03: 5S ribosomal RNA [K01985]
  NMO_rRNA04: 5S ribosomal RNA [K01985]
  NMO_rRNA07: 5S ribosomal RNA [K01985]
  NMO_rRNA10: 5S ribosomal RNA [K01985]

Name of this pathway: Ribosome - Neisseria meningitidis alpha14 (cnl strain)
KEGG pathway nmi03010
Class: Genetic Information Processing > Translation
